Sesquiterpenoid and triterpenoid biosynthesis in Owenweeksia hongkongensis (strain DSM 17368 / JCM 12287 / NRRL B-23963)
Subsystem of Path2Models BMID000000140844, a genome-scale metabolic model of Owenweeksia hongkongensis (strain DSM 17368 / JCM 12287 / NRRL B-23963). It holds 3 reactions and 1 gene.
The model assigns no subsystems; reactions are grouped by the KEGG pathway of their KEGG reaction, so a group may be only a fragment of its pathway. Arrows are two-way because the pipeline did not curate directions.

1. farnesyl-diphosphate:farnesyl-diphosphate farnesyltransferase, EC 2.5.1.-, 2.5.1.103, 2.5.1.21, 2.5.1.96
   2 Farnesyl diphosphate <=> diphosphate(3-) + presqualene diphosphate  (intracellular)
   Genes: MetaCyc_GHWV_3541_MONOMER

2. presqualene-diphosphate diphosphate-lyase (reducing, squalene-forming), EC 1.3.1.-, 1.3.1.96, 2.5.1.21
   H(+) + presqualene diphosphate + NADPH <=> diphosphate(3-) + squalene + NADP(+)  (intracellular)
   Genes: MetaCyc_GHWV_3541_MONOMER

3. 2-trans,6-trans-farnesol:NADP+ 1-oxidoreductase, EC 1.1.1.216
   H(+) + (2E,6E)-farnesal + NADPH <=> (2E,6E)-farnesol + NADP(+)  (intracellular)